Pathway: Flagellar assembly - Burkholderia oklahomensis C6786
KEGG pathway boc02040
Organism: Burkholderia oklahomensis C6786 (Prokaryotes > Bacteria > Betaproteobacteria > Burkholderia)
The steps and any description are KEGG's general ones. This genome's genes are matched to them by orthology.
Class: Cellular Processes > Cell motility

[Genes]
  fliE (BG90_1391): flagellar hook-basal body complex protein FliE [K02408]
  BG90_4159: flagellar hook-basal body complex FliE family protein [K02408]
  fliF (BG90_1392): flagellar M-ring protein FliF [K02409]
  fliF (BG90_4160): flagellar M-ring protein FliF [K02409]
  fliG (BG90_1393): flagellar motor switch protein FliG [K02410]
  BG90_4161: fliG middle domain protein [K02410]
  BG90_1394: flagellar assembly FliH family protein [K02411]
  BG90_4162: flagellar assembly FliH family protein [K02411]
  fliI (BG90_1395): flagellar protein export ATPase FliI [K02412; EC 7.4.2.8]
  BG90_4163: ATPase, FliI/YscN family protein [K02412; EC 7.4.2.8]
  fliJ (BG90_1396): flagellar export protein FliJ [K02413]
  BG90_1397: flagellar hook-length control FliK family protein [K02414]
  BG90_4168: flagellar hook-length control FliK family protein [K02414]
  BG90_1552: flagellar basal body-associated FliL family protein [K02415]
  BG90_4169: hypothetical protein [K02415]
  fliM (BG90_1551): flagellar motor switch protein FliM [K02416]
  BG90_4158: surface presentation of antigens family protein [K02416]
  fliN (BG90_1550): flagellar motor switch protein FliN [K02417]
  fliN (BG90_4157): flagellar motor switch protein FliN [K02417]
  BG90_5629: surface presentation of antigens family protein [K02417]
  fliO (BG90_1549): flagellar biosynthetic protein FliO [K02418]
  fliP (BG90_1548): flagellar biosynthetic protein FliP [K02419]
  BG90_4156: fliP family protein [K02419]
  fliQ (BG90_1547): flagellar biosynthetic protein FliQ [K02420]
  fliQ (BG90_4155): flagellar biosynthetic protein FliQ [K02420]
  fliR (BG90_1546): flagellar biosynthetic protein FliR [K02421]
  fliR (BG90_4154): flagellar biosynthetic protein FliR [K02421]
  flhA (BG90_1719): flagellar biosynthesis protein FlhA [K02400]
  BG90_4152: FHIPEP family protein [K02400]
  flhB (BG90_1718): flagellar biosynthetic protein FlhB [K02401]
  BG90_4153: flhB HrpN YscU SpaS family protein [K02401]
  flgA (BG90_1337): flagella basal body P-ring formation protein FlgA [K02386]
  flgA (BG90_4173): flagella basal body P-ring formation protein FlgA [K02386]
  flgB (BG90_1336): flagellar basal-body rod protein FlgB [K02387]
  flgB (BG90_4175): flagellar basal-body rod protein FlgB [K02387]
  flgC (BG90_1335): flagellar basal-body rod protein FlgC [K02388]
  flgC (BG90_4176): flagellar basal-body rod protein FlgC [K02388]
  BG90_1334: hypothetical protein [K02389]
  BG90_4177: hypothetical protein [K02389]
  BG90_1333: flagellar hook-basal body family protein [K02390]
  BG90_4178: flagellar hook-basal body family protein [K02390]
  flgF (BG90_1332): flagellar basal-body rod protein FlgF [K02391]
  BG90_4179: flagellar hook-basal body family protein [K02391]
  flgF (BG90_1331): flagellar basal-body rod protein FlgF [K02392]
  flgG (BG90_4180): flagellar basal-body rod protein FlgG [K02392]
  BG90_1330: flagellar L-ring family protein [K02393]
  BG90_4181: flagellar L-ring family protein [K02393]
  BG90_1329: flagellar P-ring family protein [K02394]
  BG90_4182: flagellar P-ring family protein [K02394]
  flgJ (BG90_1328): flagellar rod assembly protein/muramidase FlgJ [K02395]
  BG90_4174: mannosyl-glycoendo-beta-N-acetylglucosaminidase family protein [K02395]
  BG90_4183: rod binding family protein [K02395]
  flgK (BG90_1326): flagellar hook-associated protein FlgK [K02396]
  flgK (BG90_4184): flagellar hook-associated protein FlgK [K02396]
  flgL (BG90_1325): flagellar hook-associated protein 3 [K02397]
  flgL (BG90_4185): flagellar hook-associated protein 3 [K02397]
  BG90_1693: hypothetical protein [K02406]
  BG90_4149: hypothetical protein [K02406]
  BG90_1692: flagellar hook-associated family protein [K02407]
  BG90_4165: flagellar hook-associated family protein [K02407]
  BG90_5562: flagellar hook-associated family protein [K02407]
  fliS (BG90_1390): flagellar protein FliS [K02422]
  fliS (BG90_4166): flagellar protein FliS [K02422]
  BG90_1389: flagellar FliT family protein [K02423]
  BG90_1691: flagellar FliT family protein [K02423]
  motA (BG90_1703): flagellar motor stator protein MotA [K02556]
  motA (BG90_4150): flagellar motor stator protein MotA [K02556]
  BG90_1704: membrane MotB of proton-channel complex MotA/MotB family protein [K02557]
  BG90_4151: membrane MotB of proton-channel complex MotA/MotB family protein [K02557]
  flgM (BG90_1338): flagellar biosynthesis anti-sigma factor FlgM [K02398]
  flgM (BG90_4171): flagellar biosynthesis anti-sigma factor FlgM [K02398]
  BG90_1339: flgN family protein [K02399]
  BG90_4172: flgN family protein [K02399]
  BG90_2464: bacterial extracellular solute-binding s, 3 family protein [K02424]
  BG90_3524: bacterial extracellular solute-binding s, 3 family protein [K02424]
  BG90_1483: RNA polymerase sigma factor, sigma-70 family protein [K03086]
  rpoD (BG90_4635): RNA polymerase sigma factor RpoD [K03086]
  BG90_1701: flagellar transcriptional activator family protein [K02403]
  BG90_2297: flagellar transcriptional activator family protein [K02403]
  flhC (BG90_1702): flagellar transcriptional regulator FlhC [K02402]
  rpoN (BG90_1053): RNA polymerase sigma-54 factor [K03092]
  rpoN (BG90_3936): RNA polymerase sigma-54 factor [K03092]
  BG90_1722: RNA polymerase sigma factor, FliA/WhiG family protein [K02405]
  BG90_4170: RNA polymerase sigma factor, FliA/WhiG family protein [K02405]
